One subsystem of Lactobacillus reuteri strain 105o (Tjmoutinho/Lactobacillus), a genome-scale metabolic model of Limosilactobacillus reuteri: 48 reactions and 37 genes.
The model file names no subsystems; reactions are grouped by the subsystem or pathway that their identifiers have in BiGG, VMH, KEGG or MetaCyc, so a group may be only a fragment of its pathway.

1. ATP:CMP phosphotransferase, EC 2.7.4.14, 2.7.4.25
   ATP + CMP + H+ ⇌ ADP + CDP  (cytosol)
   Genes: 1598_._337_._peg_._243

2. 2'-Deoxycytidine diphosphate:oxidized-thioredoxin 2'-oxidoreductase, EC 1.17.4.1
   CDP + trdrd → H2O + dCDP + trdox  (cytosol)
   Genes: 1598_._337_._peg_._1047 and 1598_._337_._peg_._523 and 1598_._337_._peg_._524

3. ATP:dCDP phosphotransferase, EC 2.7.4.6
   ATP + dCDP ⇌ ADP + dCTP  (cytosol)
   Genes: 1598_._337_._peg_._15

4. ATP:dCMP phosphotransferase, EC 2.7.4.14, 2.7.4.25
   ATP + H+ + dCMP ⇌ ADP + dCDP  (cytosol)
   Genes: 1598_._337_._peg_._243

5. NADPH:oxidized-thioredoxin oxidoreductase, EC 1.6.4.5, 1.8.1.9
   NADPH + H+ + trdox ⇌ NADP + trdrd  (cytosol)
   Genes: 1598_._337_._peg_._1093 or 1598_._337_._peg_._578

6. 2'-Deoxyuridine 5'-triphosphate:oxydized-thioredoxin 2'-oxidoreductase, EC 1.17.4.2
   CTP + trdrd → H2O + dCTP + trdox  (cytosol)
   Genes: 1598_._337_._peg_._1379

7. 2'-Deoxyuridine 5'-triphosphate:oxydized-thioredoxin 2'-oxidoreductase, EC 1.17.4.2
   UTP + trdrd → H2O + dUTP + trdox  (cytosol)
   Genes: 1598_._337_._peg_._1379

8. ATP:dUDP phosphotransferase, EC 2.7.4.6
   ATP + dUDP ⇌ ADP + dUTP  (cytosol)
   Genes: 1598_._337_._peg_._15

9. dUTP nucleotidohydrolase, EC 3.6.1.19, 3.6.1.23
   H2O + dUTP → PPi + 2 H+ + dUMP  (cytosol)
   Genes: 1598_._337_._peg_._892

10. ATP:deoxyuridine 5'-phosphotransferase, EC 2.7.1.21
   ATP + Deoxyuridine ⇌ ADP + H+ + dUMP  (cytosol)
   Genes: 1598_._337_._peg_._1432

11. ATP:dUMP phosphotransferase, EC 2.7.4.4, 2.7.4.9
   ATP + H+ + dUMP ⇌ ADP + dUDP  (cytosol)
   Genes: 1598_._337_._peg_._1108 or 1598_._337_._peg_._171

12. 2'-Deoxyuridine 5'-monophosphate phosphohydrolase, EC 3.1.3.5
   H2O + dUMP → Phosphate + Deoxyuridine  (cytosol)
   Genes: 1598_._337_._peg_._1941

13. deoxyuridine:orthophosphate 2-deoxy-D-ribosyltransferase, EC 2.4.2.1, 2.4.2.23, 2.4.2.3
   Phosphate + Deoxyuridine ⇌ Uracil + deoxyribose-1-phosphate  (cytosol)
   Genes: 1598_._337_._peg_._468 or 1598_._337_._peg_._469

14. uracil hydro-lyase (adding D-ribose 5-phosphate;pseudouridine-5'-phosphate-forming), EC 3.2.-.-, 4.2.1.70
   Uracil + ribose-5-phosphate → H2O + Pseudouridine 5'-phosphate  (cytosol)
   Genes: 1598_._337_._peg_._238 and 1598_._337_._peg_._334

15. UMP:diphosphate phospho-alpha-D-ribosyltransferase, EC 2.4.2.9
   Uracil + PRPP → PPi + H+ + UMP  (cytosol)
   Genes: 1598_._337_._peg_._1427 and 1598_._337_._peg_._2084

16. Uridine 5'-monophosphate phosphohydrolase, EC 3.1.3.5
   H2O + UMP → Phosphate + Uridine  (cytosol)
   Genes: 1598_._337_._peg_._1941

17. Uridine:phosphate alpha-D-ribosyltransferase, EC 2.4.2.2, 2.4.2.3
   Phosphate + Uridine ⇌ Uracil + Ribose 1-phosphate  (cytosol)
   Genes: 1598_._337_._peg_._469

18. Cytidine:orthophosphate alpha-D-ribosyltransferase, EC 2.4.2.2
   Phosphate + Cytidine ⇌ Cytosine + Ribose 1-phosphate  (cytosol)
   Genes: 1598_._337_._peg_._469

19. Cytosine aminohydrolase, EC 3.5.4.1
   H2O + H+ + Cytosine → NH3 + Uracil  (cytosol)
   Genes: 1598_._337_._peg_._70

20. GTP:uridine 5'-phosphotransferase, EC 2.7.1.48
   GTP + Uridine ⇌ GDP + H+ + UMP  (cytosol)
   Genes: 1598_._337_._peg_._939

21. ATP:UMP phosphotransferase, EC 2.7.4.14, 2.7.4.22, 2.7.4.4
   ATP + H+ + UMP ⇌ ADP + UDP  (cytosol)
   Genes: 1598_._337_._peg_._1846 or (1598_._337_._peg_._1108 or 1598_._337_._peg_._171)

22. ATP:uridine 5'-phosphotransferase, EC 2.7.1.48
   ATP + Uridine ⇌ ADP + H+ + UMP  (cytosol)
   Genes: 1598_._337_._peg_._939

23. ITP:uridine 5'-phosphotransferase, EC 2.7.1.48
   ITP + Uridine ⇌ H+ + IDP + UMP  (cytosol)
   Genes: 1598_._337_._peg_._939

24. ITP:cytidine 5'-phosphotransferase, EC 2.7.1.48
   ITP + Cytidine ⇌ CMP + H+ + IDP  (cytosol)
   Genes: 1598_._337_._peg_._243

25. 5,10-Methylenetetrahydrofolate:dUMP C-methyltransferase, EC 2.1.1.45
   5-10-Methylenetetrahydrofolate + dUMP → dTMP + Dihydrofolate  (cytosol)
   Genes: 1598_._337_._peg_._250

26. Thymidylate 5'-phosphohydrolase, EC 3.1.3.35, 3.1.3.5
   H2O + dTMP → Phosphate + Thymidine  (cytosol)
   Genes: 1598_._337_._peg_._1941

27. ATP:thymidine 5'-phosphotransferase, EC 2.7.1.21
   ATP + Thymidine ⇌ ADP + H+ + dTMP  (cytosol)
   Genes: 1598_._337_._peg_._1432

28. ATP:dTMP phosphotransferase, EC 2.7.4.12, 2.7.4.13, 2.7.4.9
   ATP + H+ + dTMP ⇌ ADP + dTDP  (cytosol)
   Genes: 1598_._337_._peg_._531

29. ATP:dTDP phosphotransferase, EC 2.7.4.6
   ATP + dTDP ⇌ ADP + TTP  (cytosol)
   Genes: 1598_._337_._peg_._15

30. 2'-Deoxyuridine 5'-diphosphate:oxidized-thioredoxin 2'-oxidoreductase, EC 1.17.4.1
   UDP + trdrd → H2O + dUDP + trdox  (cytosol)
   Genes: 1598_._337_._peg_._1047 and 1598_._337_._peg_._523 and 1598_._337_._peg_._524

31. ATP:CDP phosphotransferase, EC 2.7.4.6
   ATP + CDP ⇌ ADP + CTP  (cytosol)
   Genes: 1598_._337_._peg_._15

32. UTP:ammonia ligase(ADP-forming), EC 6.3.4.2
   ATP + NH3 + UTP ⇌ ADP + Phosphate + CTP + 2 H+  (cytosol)
   Genes: 1598_._337_._peg_._42 or 1598_._337_._peg_._213

33. 2'-Deoxycytidine 5'-monophosphate phosphohydrolase, EC 3.1.3.-, 3.1.3.5
   H2O + dCMP → Phosphate + Deoxycytidine  (cytosol)
   Genes: 1598_._337_._peg_._1941

34. Deoxycytidine aminohydrolase, EC 3.5.4.14, 3.5.4.5
   H2O + H+ + Deoxycytidine → NH3 + Deoxyuridine  (cytosol)
   Genes: 1598_._337_._peg_._1136 or 1598_._337_._peg_._1137 or 1598_._337_._peg_._179

35. dCMP aminohydrolase, EC 3.5.4.12
   H2O + H+ + dCMP → NH3 + dUMP  (cytosol)
   Genes: 1598_._337_._peg_._1608

36. Orotidine-5'-phosphate:diphosphate phospho-alpha-D-ribosyl-transferase, EC 2.4.2.10
   PRPP + Orotate → PPi + H+ + Orotidylic acid  (cytosol)
   Genes: 1598_._337_._peg_._455 or 1598_._337_._peg_._435

37. orotidine-5'-phosphate carboxy-lyase (UMP-forming), EC 4.1.1.23
   H+ + Orotidylic acid → CO2 + UMP  (cytosol)
   Genes: 1598_._337_._peg_._456

38. (S)-Dihydroorotate amidohydrolase, EC 3.5.2.3
   H2O + S-Dihydroorotate ⇌ H+ + N-Carbamoyl-L-aspartate  (cytosol)
   Genes: 1598_._337_._peg_._458

39. Cytidine-5'-monophosphate phosphohydrolase, EC 3.1.3.5, 3.1.3.91
   H2O + CMP → Phosphate + Cytidine  (cytosol)
   Genes: 1598_._337_._peg_._1941

40. GTP:cytidine 5'-phosphotransferase, EC 2.7.1.-, 2.7.1.48
   GTP + Cytidine ⇌ GDP + CMP + H+  (cytosol)
   Genes: 1598_._337_._peg_._939

41. ATP:cytidine 5'-phosphotransferase, EC 2.7.1.-, 2.7.1.213, 2.7.1.48
   ATP + Cytidine ⇌ ADP + CMP + H+  (cytosol)
   Genes: 1598_._337_._peg_._939

42. UTP:cytidine 5'-phosphotransferase, EC 2.7.1.48
   UTP + Cytidine ⇌ UDP + CMP + H+  (cytosol)
   Genes: 1598_._337_._peg_._939

43. Cytidine aminohydrolase, EC 3.5.4.5
   H2O + H+ + Cytidine → NH3 + Uridine  (cytosol)
   Genes: 1598_._337_._peg_._1136 or 1598_._337_._peg_._1137 or 1598_._337_._peg_._179

44. 5-Methylcytosine aminohydrolase, EC 3.5.4.1
   H2O + H+ + 5-Methylcytosine → NH3 + Thymine  (cytosol)
   Genes: 1598_._337_._peg_._70

45. hydrogen-carbonate:L-glutamine amido-ligase (ADP-forming, carbamate-phosphorylating), EC 6.3.5.5
   H2O + 2 ATP + L-Glutamine + H2CO3 → 2 ADP + Phosphate + L-Glutamate + 2 H+ + Carbamoylphosphate  (cytosol)
   Genes: 1598_._337_._peg_._332 and 1598_._337_._peg_._333

46. Carbamoyl-phosphate:L-aspartate carbamoyltransferase, EC 2.1.3.2
   L-Aspartate + Carbamoylphosphate → Phosphate + H+ + N-Carbamoyl-L-aspartate  (cytosol)
   Genes: 1598_._337_._peg_._459

47. ATP:UDP phosphotransferase, EC 2.7.4.6
   ATP + UDP ⇌ ADP + UTP  (cytosol)
   Genes: 1598_._337_._peg_._15

48. UTP:L-glutamine amido-ligase (ADP-forming), EC 6.3.4.2
   H2O + ATP + L-Glutamine + UTP → ADP + Phosphate + L-Glutamate + CTP + 2 H+  (cytosol)
   Genes: 1598_._337_._peg_._42 or 1598_._337_._peg_._213

Subsystem: Pyrimidine metabolism